Pathway: Biosynthesis of nucleotide sugars - Micromonospora sp. B006
KEGG pathway micb01250
Organism: Micromonospora sp. B006 (Prokaryotes > Bacteria > Actinomycetota > Micromonospora)
Derived from the reference map by orthology, which does not show that the pathway is active here.
Class: Pathway map

UDP-MurNAc biosynthesis, Fru-6P => UDP-MurNAc (module M00995, complete in this genome)
(1) D-Fructose 6-phosphate => D-Glucosamine 6-phosphate. L-Glutamine + D-Fructose 6-phosphate <=> L-Glutamate + D-Glucosamine 6-phosphate (R00768, EC 2.6.1.16). Catalysed by glutamine---fructose-6-phosphate transaminase (isomerizing): MicB006_4261, MicB006_4462.
(2) D-Glucosamine 6-phosphate => alpha-D-Glucosamine 1-phosphate. alpha-D-Glucosamine 1-phosphate <=> D-Glucosamine 6-phosphate (R02060, EC 5.4.2.10). Catalysed by phosphoglucosamine mutase: MicB006_4468.
(3) alpha-D-Glucosamine 1-phosphate => N-Acetyl-alpha-D-glucosamine 1-phosphate. Acetyl-CoA + alpha-D-Glucosamine 1-phosphate <=> CoA + N-Acetyl-alpha-D-glucosamine 1-phosphate (R05332, EC 2.3.1.157). Catalysed by bifunctional UDP-N-acetylglucosamine pyrophosphorylase / glucosamine-1-phosphate N-acetyltransferase: MicB006_0787.
(4) N-Acetyl-alpha-D-glucosamine 1-phosphate => UDP-N-acetyl-alpha-D-glucosamine. UTP + N-Acetyl-alpha-D-glucosamine 1-phosphate <=> Diphosphate + UDP-N-acetyl-alpha-D-glucosamine (R00416, EC 2.7.7.23). Catalysed by bifunctional UDP-N-acetylglucosamine pyrophosphorylase / glucosamine-1-phosphate N-acetyltransferase: MicB006_0787.
(5) UDP-N-acetyl-alpha-D-glucosamine => UDP-N-acetyl-3-(1-carboxyvinyl)-D-glucosamine. Phosphoenolpyruvate + UDP-N-acetyl-alpha-D-glucosamine <=> UDP-N-acetyl-3-(1-carboxyvinyl)-D-glucosamine + Orthophosphate (R00660, EC 2.5.1.7). Catalysed by UDP-N-acetylglucosamine 1-carboxyvinyltransferase: MicB006_3581, MicB006_4143.
(6) UDP-N-acetyl-3-(1-carboxyvinyl)-D-glucosamine => UDP-N-acetylmuramate. UDP-N-acetylmuramate + NAD+ <=> UDP-N-acetyl-3-(1-carboxyvinyl)-D-glucosamine + NADH + H+ (R03191, EC 1.3.1.98). Catalysed by UDP-N-acetylmuramate dehydrogenase: MicB006_1733. Alternatively: UDP-N-acetylmuramate + NADP+ <=> UDP-N-acetyl-3-(1-carboxyvinyl)-D-glucosamine + NADPH + H+ (R03192, EC 1.3.1.98). Catalysed by UDP-N-acetylmuramate dehydrogenase: MicB006_1733.

UDP-Glc biosynthesis, Glc => UDP-Glc (module M00549, complete in this genome)
(1) alpha-D-Glucose => alpha-D-Glucose 6-phosphate. ATP + alpha-D-Glucose <=> ADP + alpha-D-Glucose 6-phosphate (R01786, EC 2.7.1.2). Catalysed by glucokinase: MicB006_1363, MicB006_1829, MicB006_3545, MicB006_5784. Alternatively: Polyphosphate + alpha-D-Glucose <=> Polyphosphate + alpha-D-Glucose 6-phosphate (R02189, EC 2.7.1.63). Catalysed by polyphosphate glucokinase: MicB006_4631.
(2) alpha-D-Glucose 6-phosphate => D-Glucose 1-phosphate. D-Glucose 1-phosphate <=> alpha-D-Glucose 6-phosphate (R00959, EC 5.4.2.2). Catalysed by phosphoglucomutase: MicB006_5176.
(3) D-Glucose 1-phosphate => UDP-glucose. UTP + D-Glucose 1-phosphate <=> Diphosphate + UDP-glucose (R00289, EC 2.7.7.9). Catalysed by UTP--glucose-1-phosphate uridylyltransferase: MicB006_0745.

dTDP-L-Rha biosynthesis, Glc-1P => dTDP-L-Rha (module M00793, complete in this genome)
(1) D-Glucose 1-phosphate => dTDP-glucose. dTTP + D-Glucose 1-phosphate <=> Diphosphate + dTDP-glucose (R02328, EC 2.7.7.24). Catalysed by glucose-1-phosphate thymidylyltransferase: MicB006_1210.
(2) dTDP-glucose => dTDP-4-oxo-6-deoxy-D-glucose. dTDP-glucose <=> dTDP-4-oxo-6-deoxy-D-glucose + H2O (R06513, EC 4.2.1.46). Catalysed by dTDP-glucose 4,6-dehydratase: MicB006_1211, MicB006_6221.
(3) dTDP-4-oxo-6-deoxy-D-glucose <=> dTDP-4-dehydro-beta-L-rhamnose (R06514, EC 5.1.3.13). Catalysed by dTDP-4-dehydrorhamnose 3,5-epimerase: MicB006_1209.
(4) dTDP-4-dehydro-beta-L-rhamnose => dTDP-L-rhamnose. dTDP-L-rhamnose + NADP+ <=> dTDP-4-dehydro-beta-L-rhamnose + NADPH + H+ (R02777, EC 1.1.1.133). Catalysed by dTDP-4-dehydrorhamnose reductase: MicB006_1212, MicB006_5374.

GDP-Man biosynthesis, Fru-6P => GDP-Man (module M01000, complete in this genome)
(1) D-Fructose 6-phosphate <=> D-Mannose 6-phosphate. D-Mannose 6-phosphate <=> D-Fructose 6-phosphate (R00772, EC 5.3.1.8). Catalysed by mannose-6-phosphate isomerase: MicB006_1042; glucose/mannose-6-phosphate isomerase: MicB006_1040.
(2) D-Mannose 6-phosphate <=> D-Mannose 1-phosphate (R01818, EC 5.4.2.8). Catalysed by phosphomannomutase: MicB006_0845.
(3) D-Mannose 1-phosphate => GDP-mannose. GTP + D-Mannose 1-phosphate <=> Diphosphate + GDP-mannose (R00885, EC 2.7.7.13). Catalysed by mannose-1-phosphate guanylyltransferase: MicB006_0994.

UDP-Gal biosynthesis, Gal => UDP-Gal (module M00554, complete in this genome)
(1) alpha-D-Galactose => alpha-D-Galactose 1-phosphate. ATP + alpha-D-Galactose <=> ADP + alpha-D-Galactose 1-phosphate (R01092, EC 2.7.1.6). Catalysed by galactokinase: MicB006_0794.
(2) alpha-D-Galactose 1-phosphate => UDP-alpha-D-galactose. UDP-glucose + alpha-D-Galactose 1-phosphate <=> D-Glucose 1-phosphate + UDP-alpha-D-galactose (R00955, EC 2.7.7.12). Catalysed by UDPglucose--hexose-1-phosphate uridylyltransferase: MicB006_4388.

ADP-LDmanHep biosynthesis, sedoheptulose-7P => ADP-LDmanHep (module M00064, partly present)
(1) Sedoheptulose 7-phosphate <=> D-glycero-beta-D-manno-Heptose 7-phosphate (R05645, EC 5.3.1.28). Catalysed by D-sedoheptulose 7-phosphate isomerase: MicB006_5288.
(2) D-glycero-beta-D-manno-Heptose 7-phosphate => D-glycero-beta-D-manno-Heptose 1,7-bisphosphate. ATP + D-glycero-beta-D-manno-Heptose 7-phosphate <=> ADP + D-glycero-beta-D-manno-Heptose 1,7-bisphosphate (R05646, EC 2.7.1.167). Catalysed by D-beta-D-heptose 7-phosphate kinase / D-beta-D-heptose 1-phosphate adenosyltransferase: MicB006_0485, MicB006_5289.
(3) D-glycero-beta-D-manno-Heptose 1,7-bisphosphate => D-glycero-beta-D-manno-Heptose 1-phosphate. Reaction R05647. No gene is listed for this step.
(4) D-glycero-beta-D-manno-Heptose 1-phosphate => ADP-D-glycero-beta-D-manno-heptose. ATP + D-glycero-beta-D-manno-Heptose 1-phosphate <=> Diphosphate + ADP-D-glycero-beta-D-manno-heptose (R05644, EC 2.7.7.70). Catalysed by D-beta-D-heptose 7-phosphate kinase / D-beta-D-heptose 1-phosphate adenosyltransferase: MicB006_0485, MicB006_5289.
(5) ADP-D-glycero-beta-D-manno-heptose => ADP-L-glycero-beta-D-manno-heptose. Reaction R05176. No gene is listed for this step.

dTDP-D-angolosamine biosynthesis (module M00803, partly present)
(1) dTDP-4-oxo-6-deoxy-D-glucose => dTDP-3,4-dioxo-2,6-dideoxy-D-glucose. dTDP-4-oxo-6-deoxy-D-glucose <=> dTDP-3,4-dioxo-2,6-dideoxy-D-glucose + H2O (R05518, EC 4.2.1.159). Catalysed by dTDP-4-dehydro-6-deoxy-alpha-D-glucopyranose 2,3-dehydratase: MicB006_4920.
(2) dTDP-3,4-dioxo-2,6-dideoxy-D-glucose => dTDP-3-oxo-2,6-dideoxy-D-glucose. Reaction R08927. No gene is listed for this step.
(3) dTDP-3-oxo-2,6-dideoxy-D-glucose <=> dTDP-2,6-dideoxy-D-kanosamine (R08928). Catalysed by dTDP-3-amino-2,3,6-trideoxy-4-keto-D-glucose/dTDP-3-amino-3,4,6-trideoxy-alpha-D-glucose/dTDP-2,6-dideoxy-D-kanosamine transaminase: MicB006_4930.
(4) dTDP-2,6-dideoxy-D-kanosamine => dTDP-D-angolosamine. Reaction R08929. No gene is listed for this step.

UDP-MurNAc biosynthesis, anhMurNAc => UDP-MurNAc (module M00996, partly present)
(1) 1,6-Anhydro-N-acetyl-beta-muramate => N-Acetylmuramic acid 6-phosphate. ATP + 1,6-Anhydro-N-acetyl-beta-muramate + H2O <=> ADP + N-Acetylmuramic acid 6-phosphate (R12755, EC 2.7.1.170). Catalysed by anhydro-N-acetylmuramic acid kinase: MicB006_1630.
(2) N-Acetylmuramic acid 6-phosphate => N-Acetylmuramate. Reaction R11785. No gene is listed for this step.
(3) N-Acetylmuramate => N-Acetylmuramic acid alpha-1-phosphate. Reaction R11024. No gene is listed for this step.
(4) N-Acetylmuramic acid alpha-1-phosphate => UDP-N-acetylmuramate. N-Acetylmuramic acid alpha-1-phosphate + UTP <=> UDP-N-acetylmuramate + Diphosphate (R11025, EC 2.7.7.99). Catalysed by N-acetyl-alpha-D-muramate 1-phosphate uridylyltransferase: MicB006_3560.

Further reactions
- dTDP-3,4-dioxo-2,6-dideoxy-D-glucose => dTDP-4-oxo-2,6-dideoxy-D-allose. dTDP-3,4-dioxo-2,6-dideoxy-D-glucose + NADPH + H+ <=> dTDP-4-oxo-2,6-dideoxy-D-allose + NADP+ (R11051, EC 1.1.1.-). Catalysed by NDP-hexose C3-ketoreductase / dTDP-4-oxo-2-deoxy-alpha-D-pentos-2-ene 2,3-reductase: MicB006_0526.
- dTDP-3,4-dioxo-2,6-dideoxy-D-glucose => dTDP-3-amino-2,3,6-trideoxy-4-keto-D-glucose. dTDP-3,4-dioxo-2,6-dideoxy-D-glucose + L-Glutamate <=> dTDP-3-amino-2,3,6-trideoxy-4-keto-D-glucose + 2-Oxoglutarate (R06631, EC 2.6.1.-). Catalysed by dTDP-3-amino-2,3,6-trideoxy-4-keto-D-glucose/dTDP-3-amino-3,4,6-trideoxy-alpha-D-glucose/dTDP-2,6-dideoxy-D-kanosamine transaminase: MicB006_4930.
- CDP-3,6-dideoxy-D-glucose <=> CDP-3,6-dideoxy-D-mannose (R04266, EC 5.1.3.10). Catalysed by CDP-paratose 2-epimerase: MicB006_0084.
- UDP-2-acetamido-3-amino-2,3-dideoxy-alpha-D-glucuronate => UDP-2,3-diacetamido-2,3-dideoxy-alpha-D-glucuronate. Acetyl-CoA + UDP-2-acetamido-3-amino-2,3-dideoxy-alpha-D-glucuronate <=> CoA + UDP-2,3-diacetamido-2,3-dideoxy-alpha-D-glucuronate (R10100, EC 2.3.1.201). Catalysed by UDP-2-acetamido-3-amino-2,3-dideoxy-glucuronate N-acetyltransferase: MicB006_5156.
- dTDP-3-oxo-4,6-dideoxy-D-glucose => dTDP-3-amino-3,4,6-trideoxy-D-glucose. dTDP-3-oxo-4,6-dideoxy-D-glucose + L-Glutamate <=> dTDP-3-amino-3,4,6-trideoxy-D-glucose + 2-Oxoglutarate (R06426, EC 2.6.1.106). Catalysed by dTDP-3-amino-2,3,6-trideoxy-4-keto-D-glucose/dTDP-3-amino-3,4,6-trideoxy-alpha-D-glucose/dTDP-2,6-dideoxy-D-kanosamine transaminase: MicB006_4930.
- Sedoheptulose 7-phosphate <=> D-glycero-alpha-D-manno-Heptose 7-phosphate (R09769, EC 5.3.1.28). Catalysed by D-sedoheptulose 7-phosphate isomerase: MicB006_5288.
- UDP-glucose => UDP-glucuronate. UDP-glucose + H2O + 2 NAD+ <=> UDP-glucuronate + 2 NADH + 2 H+ (R00286, EC 1.1.1.22). Catalysed by UDPglucose 6-dehydrogenase: MicB006_0987.
- UDP-N-acetyl-alpha-D-glucosamine <=> UDP-N-acetyl-D-mannosamine (R00420, EC 5.1.3.14). Catalysed by UDP-N-acetylglucosamine 2-epimerase (non-hydrolysing): MicB006_5149.
- UDP-glucose <=> UDP-alpha-D-galactose (R00291, EC 5.1.3.2). Catalysed by UDP-glucose 4-epimerase: MicB006_0308, MicB006_0795, MicB006_4663, MicB006_6136.
- dTDP-3-amino-2,3,6-trideoxy-4-keto-D-glucose => dTDP-3-amino-2,3,6-trideoxy-C-methyl-D-erythro-hexopyranos-4-ulose. dTDP-3-amino-2,3,6-trideoxy-4-keto-D-glucose + S-Adenosyl-L-methionine <=> dTDP-3-amino-2,3,6-trideoxy-C-methyl-D-erythro-hexopyranos-4-ulose + S-Adenosyl-L-homocysteine (R06627). Catalysed by methylation protein EvaC: MicB006_4925.
- D-Glucose 1-phosphate => ADP-glucose. ATP + D-Glucose 1-phosphate <=> Diphosphate + ADP-glucose (R00948, EC 2.7.7.27). Catalysed by glucose-1-phosphate adenylyltransferase: MicB006_5175.
- alpha-D-Glucose 6-phosphate <=> D-Fructose 6-phosphate (R13199, EC 5.3.1.9). Catalysed by glucose-6-phosphate isomerase: MicB006_2650, MicB006_3320; glucose/mannose-6-phosphate isomerase: MicB006_1040.
- D-Fructose => D-Fructose 6-phosphate. ATP + D-Fructose <=> ADP + D-Fructose 6-phosphate (R00760, EC 2.7.1.4). Catalysed by fructokinase: MicB006_3248.

Modules complete in this genome
- UDP-Glc biosynthesis, Glc => UDP-Glc (M00549)
- UDP-Gal biosynthesis, Gal => UDP-Gal (M00554)
- dTDP-L-Rha biosynthesis, Glc-1P => dTDP-L-Rha (M00793)
- UDP-GlcNAc biosynthesis, prokaryotes, Fru-6P => UDP-GlcNAc (M00909)
- UDP-MurNAc biosynthesis, Fru-6P => UDP-MurNAc (M00995)
- GDP-Man biosynthesis, Fru-6P => GDP-Man (M01000)
